One subsystem of AGORA2 Escherichia coli KTE116, a genome-scale metabolic model of Escherichia coli KTE116, version 2.01: 4 reactions and 6 genes.

reaction | equation | compartment | EC | gene rule | PMID
Adenine Phosphoribosyltransferase | Adenine + 5-Phospho-alpha-D-ribose 1-diphosphate → AMP + Diphosphate | cytosol | 2.4.2.7, 2.4.2.8 | A1Y3_RS18700 or WP_000127356.1 | -
Guanine Phosphoribosyltransferase | Guanine + 5-Phospho-alpha-D-ribose 1-diphosphate → GMP + Diphosphate | cytosol | 2.4.2.22, 2.4.2.7, 2.4.2.8 | A1Y3_RS20555 or A1Y3_RS19665 | -
Hypoxanthine Phosphoribosyltransferase (Hypoxanthine) | Hypoxanthine + 5-Phospho-alpha-D-ribose 1-diphosphate → IMP + Diphosphate | cytosol | 2.4.2.8 | A1Y3_RS20555 | -
uracil phosphoribosyltransferase | 5-Phospho-alpha-D-ribose 1-diphosphate + uracil → Diphosphate + UMP | cytosol | 2.4.2.9 | unknown gene and (WP_001295473.1 or A1Y3_RS07820) | -

Genes: A1Y3_RS18700, WP_000127356.1, A1Y3_RS20555, A1Y3_RS19665, WP_001295473.1, A1Y3_RS07820

Subsystem: Nucleotide salvage pathway